Vibrio_vulnificus_YJ016_SEED_model (yw595/SEED): Serine Biosynthesis
Organism: Vibrio vulnificus YJ016
3 reactions and 6 genes.

1. 3-Phospho-D-glycerate:NAD+ 2-oxidoreductase, EC 1.1.1.95
   NAD + 3-Phosphoglycerate <-> NADH + H+ + 3-Phosphonooxypyruvate  (cytosol)
   Genes: (peg.2920) or (peg.3214) or (peg.4794)

2. 3-Phosphoserine:2-oxoglutarate aminotransferase, EC 2.6.1.52
   2-Oxoglutarate + phosphoserine <-> L-Glutamate + 3-Phosphonooxypyruvate  (cytosol)
   Genes: peg.5328

3. L-O-Phosphoserine phosphohydrolase, EC 3.1.3.3
   H2O + phosphoserine -> Phosphate + L-Serine + H+  (cytosol)
   Genes: (peg.2742) or (peg.3418)

Genes: peg.2920, peg.3214, peg.4794, peg.5328, peg.2742, peg.3418